# Triacylglycerol Degradation TG(20:1(11Z)/18:0/22:1(13Z)) (SMP0013640, PW014504)

Organism: Arabidopsis thaliana
Category: Metabolite Pathway / Metabolic

## Description
In higher plants, the primary seed storage reserve is triacylglycerol rather than carbohydrates. Thus, triacylglycerol degradation is an important pathway from which plants obtain energy for growth. First, triacylglycerol lipase, an enzyme localized to the oil body (storage vacuole) membrane, catalyzes the conversion of a triglyceride into a 1,2-diglyceride. Second, the predicted enzyme diglyceride lipase (coloured orange in the image) is theorized to catalyze the conversion of a 1,2-diglyceride iinto a 2-acylglycerol. Third, a 2-acylglycerol is spontaneously converted into a 1-monoglyceride. Fourth, acylhydrolase catalyzes the conversion of a 1-monoglyceride into glycerol. Fifth, glycerol kinase catalyzes the conversion of glycerol into glycerol 3-phosphate. Sixth, glycerol-3-phosphate dehydrogenase (coloured dark green in the image), localized to the mitochondrial inner membrane, catalyzes the conversion of glycerol 3-phosphate into glycerone phosphate.

## Reactions and transport
1. Water + TG(20:1(11Z)/18:0/22:1(13Z)) => Hydrogen Ion + DG(20:1(11Z)/18:0/0:0) + Erucic acid; catalysed by triacylglycerol lipase (SDP1); EC 3.1.1.3
2. Water + DG(20:1(11Z)/18:0/0:0) => Hydrogen Ion + MG(0:0/18:0/0:0) + 11Z-Eicosenoic acid; catalysed by diglyceride lipase (?); EC 3.1.1.34/3.1.1.79
3. MG(0:0/18:0/0:0) => MG(18:0/0:0/0:0); spontaneous
4. Water + MG(18:0/0:0/0:0) => Glycerol + Stearic acid + Hydrogen Ion; catalysed by acylhydrolase (DSEL); EC 3.1.1.23
5. Glycerol + Adenosine triphosphate <=> Adenosine diphosphate + Hydrogen Ion + Glycerol 3-phosphate; catalysed by glycerol kinase (NHO1); EC 2.7.1.30
6. Transport: Glycerol 3-phosphate [Cytosol] => Glycerol 3-phosphate [Mitochondrial Inner Membrane]; transporter: glycerol 3-phosphate transporter (?)
7. Glycerol 3-phosphate + an electron-transfer quinone => Glycerone phosphate + electron-transfer quinol; catalysed by glycerol-3-phosphate dehydrogenase (SDP6); EC 1.1.5.3

## Linked pathways
diacylglycerol and triacylglycerol biosynthesis via TG(20:1(11Z)/18:0/22:1(13Z))

## Proteins
glycerol kinase (NHO1, Q9M8L4); acylhydrolase (DSEL, O49523); glycerol 3-phosphate transporter (?, Z0Z000); glycerol-3-phosphate dehydrogenase (SDP6, Q9SS48); diglyceride lipase (?, Z0Z000); triacylglycerol lipase (SDP1, Q9LZA6)

## Metabolites
11Z-Eicosenoic acid; Adenosine diphosphate; Adenosine triphosphate; DG(20:1(11Z)/18:0/0:0); Erucic acid; Glycerol; Glycerol 3-phosphate; Glycerone phosphate; Hydrogen Ion; MG(0:0/18:0/0:0); MG(18:0/0:0/0:0); Stearic acid; TG(20:1(11Z)/18:0/22:1(13Z)); Water; an electron-transfer quinone; electron-transfer quinol

## References
PMID 22303259, PMID 21477884, PMID 14756771, PMID 12586344, PMID 11130712, PMID 27862469, PMID 11130713